One subsystem of SRR9222056.asm1 (Gibbons-Lab/2021_microbiome_course_data), a genome-scale metabolic model of an organism or community that the file does not name: 13 reactions and 8 genes.
The model file names no subsystems; reactions are grouped by the subsystem or pathway that their identifiers have in BiGG, VMH, KEGG or MetaCyc, so a group may be only a fragment of its pathway.

1. 3  nucleotidase  3  UMP, EC 3.1.3.6
   3 UMP + H2O <-> Phosphate + Uridine  (cytosol)
   Genes: k79_21_92

2. 3  nucleotidase  3  cMP, EC 3.1.3.6
   3 CMP + H2O <-> Cytidine + Phosphate  (cytosol)
   Genes: k79_21_92

3. 3  nucleotidase  guanosine 3  phosphate, EC 3.1.3.6
   Guanosine 3 phosphate + H2O <-> Guanosine + Phosphate  (cytosol)
   Genes: k79_21_92

4. Deoxycytidine kinase, EC 2.7.1.145, 2.7.1.213, 2.7.1.74
   ATP + Deoxycytidine -> ADP + DCMP + H+  (cytosol)
   Genes: k79_10_14 or k79_69_1

5. Deoxyinosine kinase
   ATP + Deoxyinosine -> ADP + DIMP C10H12N4O7P + H+  (cytosol)
   Genes: k79_125_161 or k79_69_2

6. NAD kinase  GTP, EC 2.7.1.23
   GTP + NAD+ -> GDP + H+ + NADP+  (cytosol)
   Genes: k79_131_69

7. NAD kinase  dATP, EC 2.7.1.23
   DATP + NAD+ -> DADP + H+ + NADP+  (cytosol)
   Genes: k79_131_69

8. NAD kinase  dGTP, EC 2.7.1.23
   DGTP + NAD+ -> DGDP + H+ + NADP+  (cytosol)
   Genes: k79_131_69

9. NAD kinase  dCTP, EC 2.7.1.23
   DCTP + NAD+ -> DCDP + H+ + NADP+  (cytosol)
   Genes: k79_131_69

10. NAD kinase  dTTP, EC 2.7.1.23
   DTTP + NAD+ -> DTDP + H+ + NADP+  (cytosol)
   Genes: k79_131_69

11. Phosphoribosylformylglycinamidine synthase, EC 6.3.5.3
   ATP + N2-Formyl-N1-(5-phospho-D-ribosyl)glycinamide + L-Glutamine + H2O -> ADP + 2-(Formamido)-N1-(5-phospho-D-ribosyl)acetamidine + L-Glutamate + 2 H+ + Phosphate  (cytosol)
   Genes: k79_110_9

12. Phosphoribosylaminoimidazole synthetase, EC 6.3.3.1
   ATP + 2-(Formamido)-N1-(5-phospho-D-ribosyl)acetamidine -> ADP + 5-amino-1-(5-phospho-D-ribosyl)imidazole + H+ + Phosphate  (cytosol)
   Genes: k79_110_6

13. Uricase, EC 1.7.3.3
   2 H2O + O2 + Urate -> Allantoin + CO2 + Hydrogen peroxide  (cytosol)

Subsystem: Nucleotides and nucleic acids